AGORA2 Vibrio parahaemolyticus v110, a genome-scale metabolic model of Vibrio parahaemolyticus v110: subsystems with one or two reactions

Chlorocyclohexane and chlorobenzene degradation
1. 2-chloro-2,5-dihydro-5-oxofuran-2-acetate lyase (decyclizing)
   2-Chloro-cis,cis-muconate + proton <=> Hydrochloric Acid + trans-4-Carboxymethylenebut-2-en-4-olide  (cytosol)
   Genes: WP_025606607.1
2. (2R)-2-chloro-2,5-dihydro-5-oxofuran-2-acetate lyase (ring-opening)
   2-Chloro-2,5-dihydro-5-oxofuran-2-acetate <=> 3-Chloro-cis,cis-muconate + proton  (cytosol)
   Genes: WP_025606607.1

Toluene degradation
1. (3S)-3-Hydroxyacyl-CoA:NAD+ oxidoreductase
   (Hydroxymethylphenyl)succinyl-CoA + Nicotinamide adenine dinucleotide <=> Benzoylsuccinyl-CoA + proton + Nicotinamide adenine dinucleotide - reduced  (cytosol)
   Genes: I605_RS0105000

Carbon fixation pathways in prokaryotes
1. 3-Hydroxypropionyl-CoA hydro-lyase
   3-hydroxypropanoyl-CoA(4-) <=> Water + acryloyl-CoA(4-)  (cytosol)
   Genes: WP_023623649.1 or WP_021450774.1 or WP_023624367.1 or WP_023623648.1 or I605_RS0105000

Phosphonate and phosphinate metabolism
1. 2 aminoethylphosphonate pyruvate transaminase, EC 2.6.1.37
   (2-Aminoethyl)phosphonate + Pyruvate => L-alanine + Phosphonoacetaldehyde  (cytosol)
   Genes: I605_RS0123110

Zeatin biosynthesis
1. O-Acetyl-L-serine acetate-lyase (adding N6-substituted adenine)
   O-Acetyl-L-serine + trans-Zeatin <=> Acetate + proton + Lupinate  (cytosol)
   Genes: WP_023625086.1 or WP_005463529.1

C5-branched dibasic acid metabolism
1. (3S)-citryl-CoA oxaloacetate-lyase (acetyl-CoA-forming)
   (3S)-Citryl-CoA <=> Acetyl-CoA + proton + Oxaloacetate  (cytosol)
   Genes: WP_005453967.1

Steroid metabolism
1. 3alpha,7alpha,24-trihydroxy-5beta-cholestanoyl-CoA oxidoreductase (NAD)
   25(S)-trihydroxycoprostanoyl-CoA + Nicotinamide adenine dinucleotide <=> 3a,7a-Dihydroxy-5b-24-oxocholestanoyl-CoA + proton + Nicotinamide adenine dinucleotide - reduced  (cytosol)
   Genes: I605_RS0105000

Nicotine degradation
1. 2,3-Dimethylmalate pyruvate-lyase
   2,3-Dimethylmalate <=> Propionate + Pyruvate  (cytosol)
   Genes: WP_005482536.1

Alkaloid synthesis
1. Ecgonine Isomerase, cytoplasmic
   ecgonine <=> pseudoecgonine  (cytosol)
   Genes: I605_RS0106355 or I605_RS0108885

Methane metabolism
1. alpha,beta-Dihydroxyethyl-TPP:formaldehyde glycolaldehydetransferase
   alpha,beta-Dihydroxyethyl-ThDP + formaldehyde <=> glycerone + proton + Thiamine diphosphate  (cytosol)
   Genes: WP_015296331.1
2. D-Xylulose-5-phosphate:formaldehyde glycolaldehydetransferase
   formaldehyde + D-xylulose 5-phosphate(2-) <=> glycerone + Glyceraldehyde 3-phosphate  (cytosol)
   Genes: WP_015296331.1

Ascorbate and aldarate metabolism
1. galactarate dehydratase, EC 4.2.1.42
   D-Galactarate => 5-Dehydro-4-deoxy-D-glucarate + Water  (cytosol)
   Genes: WP_015296125.1 or I605_RS0116650 or WP_023623938.1 or I605_RS0113500
2. L-Gulono-1,4-lactone lactonohydrolase
   L-gulono-1,4-lactone + Water <=> L-gulonate + proton  (cytosol)
   Genes: WP_005496173.1 or WP_005463517.1

tRNA Charging
1. glutamyl-tRNA reductase, EC 1.2.1.70
   L-Glutamyl-tRNA(Glu) + proton + Nicotinamide adenine dinucleotide phosphate - reduced => L-Glutamate 1-semialdehyde + Nicotinamide adenine dinucleotide phosphate + tRNA (Glu)  (cytosol)
   Genes: WP_015296356.1 or I605_RS0103690
2. Glutamyl-tRNA synthetase, EC 6.1.1.17
   ATP + L-glutamate + tRNA (Glu) => AMP + L-Glutamyl-tRNA(Glu) + Diphosphate  (cytosol)
   Genes: I605_RS0103595

Squalene and cholesterol synthesis
1. Hydroxymethylglutaryl CoA reductase (ir), EC 1.1.1.88
   2 proton + Hydroxymethylglutaryl-CoA + 2 Nicotinamide adenine dinucleotide - reduced => Coenzyme A + (R)-mevalonate + 2 Nicotinamide adenine dinucleotide  (cytosol)
   Genes: I605_RS0108715
2. Isopentenyl-Diphosphate D-Isomerase, EC 5.3.3.2
   Isopentenyl diphosphate <=> Dimethylallyl diphosphate  (cytosol)
   Genes: I605_RS0102030 or WP_023622949.1

Sphingolipid metabolism
1. Sphingomyelin Phosphodiesterase, EC 3.1.4.12
   Water + sphingomyelin betaine => choline phosphate(1-) + N-acylsphingosine + proton  (cytosol)
   Genes: I605_RS0124765

Arachidonic acid metabolism
1. Glutathione Peroxidase, EC 1.11.1.9
   5(S)-HPETE(1-) + 2 Reduced glutathione => 5(S)-HETE + Oxidized glutathione + Water  (cytosol)
   Genes: WP_005460424.1 or I605_RS0110100 or WP_023623683.1

Bile acid synthesis
1. Propanoyl Coenzyme A C-Acyltransferase cytosolic
   3a,7a-Dihydroxy-5b-24-oxocholestanoyl-CoA + Coenzyme A => chenodeoxycholoyl coenzyme a + Propanoyl-CoA  (cytosol)
   Genes: I605_RS0107410 or WP_005500385.1
2. Alcohol Dehydrogenase Bile Acid Biosynthesis
   Nicotinamide adenine dinucleotide + 5beta-cholestane-3alpha,7alpha,26-triol <=> proton + Nicotinamide adenine dinucleotide - reduced + 3alpha,7alpha-dihydroxy-5beta-cholestan-26-al  (cytosol)
   Genes: WP_023624965.1 or I605_RS0104645 or WP_015296573.1 or WP_023624759.1 or I605_RS0125400 or WP_023623800.1

Biosynthesis of siderophore group nonribosomal peptides
1. isochorismatase, EC 3.3.2.1
   Water + Isochorismate => 2,3-Dihydro-2,3-dihydroxybenzoate + Pyruvate  (cytosol)
   Genes: WP_023623849.1 or I605_RS0112485

Taurine and hypotaurine metabolism
1. 3-Sulfoalanine Carboxy-Lyase, EC 4.1.1.15, 4.1.1.29
   L-cysteate(1-) + proton => Carbon dioxide + Taurine  (cytosol)
   Genes: WP_021450328.1
2. L-arginine:taurine amidinotransferase
   L-arginine + Taurine <=> Ornithine + Taurocyamine  (cytosol)
   Genes: I605_RS0111130 or WP_005477127.1

Limonene and pinene degradation
1. cis-2-Methyl-5-isopropylhexa-2,5-dienal dehydrogenase
   cis-2-Methyl-5-isopropylhexa-2,5-dienal + Water + Nicotinamide adenine dinucleotide <=> cis-2-Methyl-5-isopropylhexa-2,5-dienoic acid + 2 proton + Nicotinamide adenine dinucleotide - reduced  (cytosol)
   Genes: WP_005479551.1 or I605_RS0104660 or I605_RS0104930 or WP_005460137.1
2. trans-2-Methyl-5-isopropylhexa-2,5-dienal dehydrogenase
   Water + Nicotinamide adenine dinucleotide + trans-2-Methyl-5-isopropylhexa-2,5-dienal <=> 2 proton + Nicotinamide adenine dinucleotide - reduced + trans-2-Methyl-5-isopropylhexa-2,5-dienoic acid  (cytosol)
   Genes: I605_RS0104660 or I605_RS0104930 or WP_005460137.1 or WP_005479551.1

Primary amine metabolism
1. N-Methyl-2-oxoglutaramate methylamidohydrolase
   Water + N-Methyl-2-oxoglutaramate <=> 2-Oxoglutarate + methylammonium  (cytosol)
   Genes: WP_023624785.1

Naphthalene degradation
1. Spore photoproduct lyase (EC 4.1.99.-)
   2-Methylnaphthalene + Fumarate => Naphthyl-2-methyl-succinic acid  (cytosol)
   Genes: WP_023623682.1

D-Arginine and D-ornithine metabolism
1. Ornithine racemase
   Ornithine <=> D-ornithinium(1+)  (cytosol)
   Genes: I605_RS0105000

Oxalate metabolism
1. Oxalate:CoA ligase (AMP-forming), EC 6.2.1.8
   ATP + Coenzyme A + proton + oxalate(2-) <=> AMP + oxalyl-CoA + Diphosphate  (cytosol)
   Genes: I605_RS0123960 or WP_023624854.1

Cyanoamino acid metabolism
1. (Z)-phenylacetaldehyde-oxime hydro-lyase
   (Z)-Phenylacetaldehyde oxime <=> Benzyl cyanide + Water  (cytosol)
   Genes: WP_023623610.1 or WP_021448395.1

Histone phosphorylation
1. ATP:protein-L-histidine N(pi)-phosphotransferase
   ATP + Protein histidine => ADP + proton + Protein N-pros-phosphohistidine  (cytosol)
   Genes: I605_RS0119620 or WP_005483382.1 or I605_RS0104455 or WP_005461478.1

CoA catabolism
1. (R)-Pantetheine Amidohydrolase, EC 3.5.1.92
   Water + pantetheine => cysteaminium + (R)-Pantothenate  (cytosol)
   Genes: I605_RS0113555 or WP_023624526.1 or WP_005454962.1
2. ATP:Pantothenate 4-Phosphotransferase, EC 2.7.1.33
   N-[(R)-pantothenoyl]-L-cysteinate + ATP <=> N-((R)-4-Phosphopantothenoyl)-L-cysteine + ADP + proton  (cytosol)
   Genes: I605_RS0117510

Oxidative phosphorylation
1. Inorganic Diphosphatase, EC 3.6.1.1
   Water + Diphosphate => proton + 2 hydrogenphosphate  (cytosol)
   Genes: (I605_RS0114280 or WP_005462364.1) or (I605_RS34220 or WP_042761240.1)

Lipoate metabolism
1. RE1944, EC 2.3.1.65
   ATP + Lipoate <=> lipoyl-AMP(1-) + Diphosphate  (cytosol)
   Genes: I605_RS32355 or I605_RS0122355

Isoquinoline alkaloid biosynthesis
1. (R)-reticuline:NADP+ oxidoreductase
   1,2-Dehydroreticulinium + Nicotinamide adenine dinucleotide phosphate - reduced <=> Nicotinamide adenine dinucleotide phosphate + (R)-Reticuline  (cytosol)
   Genes: I605_RS0120840
2. S-Adenosyl-L-methionine:unsaturated-phospholipid methyltransferase
   S-Adenosyl-L-methionine + Phospholipid olefinic fatty acid <=> S-Adenosyl-L-homocysteine + proton + Phospholipid methylene fatty acid  (cytosol)
   Genes: I605_RS0117150

Selenoamino acid metabolism
1. Se-Adenosylselenohomocysteine Hydrolase, EC 3.3.1.1
   Water + Se-Adenosylselenohomocysteine => Adenosine + Selenohomocysteine  (cytosol)
   Genes: WP_023623849.1 or I605_RS0112485
2. Selenophosphate Synthase, EC 2.7.9.3
   ATP + Water + Selenide => AMP + hydrogenphosphate + Selenophosphate  (cytosol)
   Genes: WP_023623982.1 or WP_005460380.1

Others
1. triphosphoribosyl-dephospho-CoA synthase
   ATP + Dephospho-CoA + proton <=> Adenine + 2-(5-triphosphoribosyl)-3-dephospho-CoA  (cytosol)
   Genes: I605_RS0119490 or WP_005457783.1
2. Peptide-methionine thioredoxin-disulfide S-oxidoreductase
   Water + Peptide-L-methionine + Oxidized thioredoxin <=> Peptide-L-methionine (R)-S-oxide + Reduced thioredoxin  (cytosol)
   Genes: I605_RS0104745 or I605_RS0123250